A KEGG organism pathway
Organism: Bacillus sp. PGP15 (Prokaryotes > Bacteria > Bacilli > Bacillus)
Projected from a reference pathway through KEGG orthologs, so not all of it need apply to this organism.
Only part of this genome's gene assignments is listed here.

Reaction sequence 1
Step 1: Dimethylallyl diphosphate + Isopentenyl diphosphate => Geranyl diphosphate. Dimethylallyl diphosphate + Isopentenyl diphosphate <=> Diphosphate + Geranyl diphosphate (R01658, EC 2.5.1.1). Catalysed by geranylgeranyl diphosphate synthase, type II: ispA (MU858_20975).
Step 2: Geranyl diphosphate + Isopentenyl diphosphate => trans,trans-Farnesyl diphosphate. Geranyl diphosphate + Isopentenyl diphosphate <=> Diphosphate + trans,trans-Farnesyl diphosphate (R02003, EC 2.5.1.10). Catalysed by geranylgeranyl diphosphate synthase, type II: ispA.
Step 3: trans,trans-Farnesyl diphosphate + Isopentenyl diphosphate => Geranylgeranyl diphosphate. trans,trans-Farnesyl diphosphate + Isopentenyl diphosphate <=> Diphosphate + Geranylgeranyl diphosphate (R02061, EC 2.5.1.29). Catalysed by geranylgeranyl diphosphate synthase, type II: ispA.

Further reactions
- 2-C-Methyl-D-erythritol 2,4-cyclodiphosphate => 1-Hydroxy-2-methyl-2-butenyl 4-diphosphate. 2-C-Methyl-D-erythritol 2,4-cyclodiphosphate + 2 Reduced ferredoxin <=> 1-Hydroxy-2-methyl-2-butenyl 4-diphosphate + H2O + 2 Oxidized ferredoxin (R08689, EC 1.17.7.1). Catalysed by (E)-4-hydroxy-3-methylbut-2-enyl-diphosphate synthase: ispG (MU858_21780).
- 2-C-Methyl-D-erythritol 2,4-cyclodiphosphate => 1-Hydroxy-2-methyl-2-butenyl 4-diphosphate. 1-Hydroxy-2-methyl-2-butenyl 4-diphosphate + H2O + Oxidized flavodoxin <=> 2-C-Methyl-D-erythritol 2,4-cyclodiphosphate + Reduced flavodoxin (R10859, EC 1.17.7.3). Catalysed by (E)-4-hydroxy-3-methylbut-2-enyl-diphosphate synthase: ispG.

The pathway described above: Terpenoid backbone biosynthesis - Bacillus sp. PGP15
KEGG pathway bapp00900
Class: Metabolism > Metabolism of terpenoids and polyketides

Modules complete in this genome
- C5 isoprenoid biosynthesis, non-mevalonate pathway (M00096)
